A KEGG organism pathway
Organism: Blattabacterium Cpu (Cryptocercus punctulatus) (Prokaryotes > Bacteria > Bacteroidota > Blattabacterium) (part 1 of 3)
Derived from the reference map by orthology, which does not show that the pathway is active here.

Reaction sequence 1:
1. Acetyl-[acyl-carrier protein] + Malonyl-[acyl-carrier protein] <=> Acetoacetyl-[acp]. Acetyl-[acyl-carrier protein] + Malonyl-[acyl-carrier protein] <=> Acetoacetyl-[acp] + CO2 + Acyl-carrier protein (R04355, EC 2.3.1.179). Catalysed by 3-oxoacyl-[acyl-carrier-protein] synthase II: fabF (BLBCPU_071).
2. Acetoacetyl-[acp] <=> (3R)-3-Hydroxybutanoyl-[acyl-carrier protein]. (3R)-3-Hydroxybutanoyl-[acyl-carrier protein] + NADP+ <=> Acetoacetyl-[acp] + NADPH + H+ (R04533, EC 1.1.1.100). Catalysed by 3-oxoacyl-[acyl-carrier protein] reductase: fabG (BLBCPU_056).
3. (3R)-3-Hydroxybutanoyl-[acyl-carrier protein] <=> But-2-enoyl-[acyl-carrier protein]. (3R)-3-Hydroxybutanoyl-[acyl-carrier protein] <=> But-2-enoyl-[acyl-carrier protein] + H2O (R04428, EC 4.2.1.59). Catalysed by UDP-3-O-[3-hydroxymyristoyl] N-acetylglucosamine deacetylase / 3-hydroxyacyl-[acyl-carrier-protein] dehydratase: lpxC_fabZ (BLBCPU_037).
4. But-2-enoyl-[acyl-carrier protein] <=> Butyryl-[acp]. Butyryl-[acp] + NAD+ <=> But-2-enoyl-[acyl-carrier protein] + NADH + H+ (R04429, EC 1.3.1.9). Catalysed by enoyl-[acyl-carrier protein] reductase I: fabI (BLBCPU_326). Alternatively: Butyryl-[acp] + NADP+ <=> But-2-enoyl-[acyl-carrier protein] + NADPH + H+ (R04430, EC 1.3.1.10). Catalysed by enoyl-[acyl-carrier protein] reductase I: fabI.
5. Butyryl-[acp] + Malonyl-[acyl-carrier protein] <=> 3-Oxohexanoyl-[acp]. Butyryl-[acp] + Malonyl-[acyl-carrier protein] <=> 3-Oxohexanoyl-[acp] + CO2 + Acyl-carrier protein (R04952, EC 2.3.1.179). Catalysed by 3-oxoacyl-[acyl-carrier-protein] synthase II: fabF.
6. 3-Oxohexanoyl-[acp] <=> (3R)-3-Hydroxyhexanoyl-[acyl-carrier protein]. (3R)-3-Hydroxyhexanoyl-[acyl-carrier protein] + NADP+ <=> 3-Oxohexanoyl-[acp] + NADPH + H+ (R04953, EC 1.1.1.100). Catalysed by 3-oxoacyl-[acyl-carrier protein] reductase: fabG.
7. (3R)-3-Hydroxyhexanoyl-[acyl-carrier protein] <=> trans-Hex-2-enoyl-[acp]. (3R)-3-Hydroxyhexanoyl-[acyl-carrier protein] <=> trans-Hex-2-enoyl-[acp] + H2O (R04954, EC 4.2.1.59). Catalysed by UDP-3-O-[3-hydroxymyristoyl] N-acetylglucosamine deacetylase / 3-hydroxyacyl-[acyl-carrier-protein] dehydratase: lpxC_fabZ.
8. trans-Hex-2-enoyl-[acp] <=> Hexanoyl-[acp]. Hexanoyl-[acp] + NAD+ <=> trans-Hex-2-enoyl-[acp] + NADH + H+ (R04955, EC 1.3.1.9). Catalysed by enoyl-[acyl-carrier protein] reductase I: fabI. Alternatively: Hexanoyl-[acp] + NADP+ <=> trans-Hex-2-enoyl-[acp] + NADPH + H+ (R04956, EC 1.3.1.10). Catalysed by enoyl-[acyl-carrier protein] reductase I: fabI.
9. Hexanoyl-[acp] + Malonyl-[acyl-carrier protein] <=> 3-Oxooctanoyl-[acp]. Hexanoyl-[acp] + Malonyl-[acyl-carrier protein] <=> 3-Oxooctanoyl-[acp] + CO2 + Acyl-carrier protein (R04957, EC 2.3.1.179). Catalysed by 3-oxoacyl-[acyl-carrier-protein] synthase II: fabF.
10. 3-Oxooctanoyl-[acp] <=> (3R)-3-Hydroxyoctanoyl-[acyl-carrier protein]. (3R)-3-Hydroxyoctanoyl-[acyl-carrier protein] + NADP+ <=> 3-Oxooctanoyl-[acp] + NADPH + H+ (R04536, EC 1.1.1.100). Catalysed by 3-oxoacyl-[acyl-carrier protein] reductase: fabG.
11. (3R)-3-Hydroxyoctanoyl-[acyl-carrier protein] <=> trans-Oct-2-enoyl-[acp]. (3R)-3-Hydroxyoctanoyl-[acyl-carrier protein] <=> trans-Oct-2-enoyl-[acp] + H2O (R04537, EC 4.2.1.59). Catalysed by UDP-3-O-[3-hydroxymyristoyl] N-acetylglucosamine deacetylase / 3-hydroxyacyl-[acyl-carrier-protein] dehydratase: lpxC_fabZ.
12. trans-Oct-2-enoyl-[acp] <=> Octanoyl-[acp]. Octanoyl-[acp] + NAD+ <=> trans-Oct-2-enoyl-[acp] + NADH + H+ (R04958, EC 1.3.1.9). Catalysed by enoyl-[acyl-carrier protein] reductase I: fabI. Alternatively: Octanoyl-[acp] + NADP+ <=> trans-Oct-2-enoyl-[acp] + NADPH + H+ (R04959, EC 1.3.1.10). Catalysed by enoyl-[acyl-carrier protein] reductase I: fabI.
13. Octanoyl-[acp] + Malonyl-[acyl-carrier protein] <=> 3-Oxodecanoyl-[acp]. Octanoyl-[acp] + Malonyl-[acyl-carrier protein] <=> 3-Oxodecanoyl-[acp] + CO2 + Acyl-carrier protein (R04960, EC 2.3.1.179). Catalysed by 3-oxoacyl-[acyl-carrier-protein] synthase II: fabF.
14. 3-Oxodecanoyl-[acp] <=> (3R)-3-Hydroxydecanoyl-[acyl-carrier protein]. (3R)-3-Hydroxydecanoyl-[acyl-carrier protein] + NADP+ <=> 3-Oxodecanoyl-[acp] + NADPH (R04534, EC 1.1.1.100). Catalysed by 3-oxoacyl-[acyl-carrier protein] reductase: fabG.
15. (3R)-3-Hydroxydecanoyl-[acyl-carrier protein] <=> trans-Dec-2-enoyl-[acp]. (3R)-3-Hydroxydecanoyl-[acyl-carrier protein] <=> trans-Dec-2-enoyl-[acp] + H2O (R04535, EC 4.2.1.59). Catalysed by UDP-3-O-[3-hydroxymyristoyl] N-acetylglucosamine deacetylase / 3-hydroxyacyl-[acyl-carrier-protein] dehydratase: lpxC_fabZ.
16. trans-Dec-2-enoyl-[acp] <=> Decanoyl-[acp]. Decanoyl-[acp] + NAD+ <=> trans-Dec-2-enoyl-[acp] + NADH + H+ (R04961, EC 1.3.1.9). Catalysed by enoyl-[acyl-carrier protein] reductase I: fabI. Alternatively: Decanoyl-[acp] + NADP+ <=> trans-Dec-2-enoyl-[acp] + NADPH + H+ (R04962, EC 1.3.1.10). Catalysed by enoyl-[acyl-carrier protein] reductase I: fabI.
17. Decanoyl-[acp] + Malonyl-[acyl-carrier protein] <=> 3-Oxododecanoyl-[acp]. Decanoyl-[acp] + Malonyl-[acyl-carrier protein] <=> 3-Oxododecanoyl-[acp] + CO2 + Acyl-carrier protein (R04963, EC 2.3.1.179). Catalysed by 3-oxoacyl-[acyl-carrier-protein] synthase II: fabF.
18. 3-Oxododecanoyl-[acp] <=> (3R)-3-Hydroxydodecanoyl-[acyl-carrier protein]. (3R)-3-Hydroxydodecanoyl-[acyl-carrier protein] + NADP+ <=> 3-Oxododecanoyl-[acp] + NADPH + H+ (R04964, EC 1.1.1.100). Catalysed by 3-oxoacyl-[acyl-carrier protein] reductase: fabG.
19. (3R)-3-Hydroxydodecanoyl-[acyl-carrier protein] <=> trans-Dodec-2-enoyl-[acp]. (3R)-3-Hydroxydodecanoyl-[acyl-carrier protein] <=> trans-Dodec-2-enoyl-[acp] + H2O (R04965, EC 4.2.1.59). Catalysed by UDP-3-O-[3-hydroxymyristoyl] N-acetylglucosamine deacetylase / 3-hydroxyacyl-[acyl-carrier-protein] dehydratase: lpxC_fabZ.
20. trans-Dodec-2-enoyl-[acp] <=> Dodecanoyl-[acyl-carrier protein]. Dodecanoyl-[acyl-carrier protein] + NAD+ <=> trans-Dodec-2-enoyl-[acp] + NADH + H+ (R04724, EC 1.3.1.9). Catalysed by enoyl-[acyl-carrier protein] reductase I: fabI. Alternatively: Dodecanoyl-[acyl-carrier protein] + NADP+ <=> trans-Dodec-2-enoyl-[acp] + NADPH + H+ (R04725, EC 1.3.1.10). Catalysed by enoyl-[acyl-carrier protein] reductase I: fabI.
21. Dodecanoyl-[acyl-carrier protein] + Malonyl-[acyl-carrier protein] <=> 3-Oxotetradecanoyl-[acp]. Dodecanoyl-[acyl-carrier protein] + Malonyl-[acyl-carrier protein] <=> 3-Oxotetradecanoyl-[acp] + CO2 + Acyl-carrier protein (R04726, EC 2.3.1.179). Catalysed by 3-oxoacyl-[acyl-carrier-protein] synthase II: fabF.
22. 3-Oxotetradecanoyl-[acp] <=> (3R)-3-Hydroxytetradecanoyl-[acyl-carrier protein]. (3R)-3-Hydroxytetradecanoyl-[acyl-carrier protein] + NADP+ <=> 3-Oxotetradecanoyl-[acp] + NADPH + H+ (R04566, EC 1.1.1.100). Catalysed by 3-oxoacyl-[acyl-carrier protein] reductase: fabG.
23. (3R)-3-Hydroxytetradecanoyl-[acyl-carrier protein] <=> trans-Tetradec-2-enoyl-[acp]. (3R)-3-Hydroxytetradecanoyl-[acyl-carrier protein] <=> trans-Tetradec-2-enoyl-[acp] + H2O (R04568, EC 4.2.1.59). Catalysed by UDP-3-O-[3-hydroxymyristoyl] N-acetylglucosamine deacetylase / 3-hydroxyacyl-[acyl-carrier-protein] dehydratase: lpxC_fabZ.
24. trans-Tetradec-2-enoyl-[acp] <=> Tetradecanoyl-[acp]. Tetradecanoyl-[acp] + NAD+ <=> trans-Tetradec-2-enoyl-[acp] + NADH + H+ (R04966, EC 1.3.1.9). Catalysed by enoyl-[acyl-carrier protein] reductase I: fabI. Alternatively: Tetradecanoyl-[acp] + NADP+ <=> trans-Tetradec-2-enoyl-[acp] + NADPH + H+ (R04967, EC 1.3.1.10). Catalysed by enoyl-[acyl-carrier protein] reductase I: fabI.
25. Tetradecanoyl-[acp] + Malonyl-[acyl-carrier protein] <=> 3-Oxohexadecanoyl-[acp]. Tetradecanoyl-[acp] + Malonyl-[acyl-carrier protein] <=> 3-Oxohexadecanoyl-[acp] + CO2 + Acyl-carrier protein (R04968, EC 2.3.1.179). Catalysed by 3-oxoacyl-[acyl-carrier-protein] synthase II: fabF.
26. 3-Oxohexadecanoyl-[acp] <=> (3R)-3-Hydroxypalmitoyl-[acyl-carrier protein]. (3R)-3-Hydroxypalmitoyl-[acyl-carrier protein] + NADP+ <=> 3-Oxohexadecanoyl-[acp] + NADPH + H+ (R04543, EC 1.1.1.100). Catalysed by 3-oxoacyl-[acyl-carrier protein] reductase: fabG.
27. (3R)-3-Hydroxypalmitoyl-[acyl-carrier protein] <=> trans-Hexadec-2-enoyl-[acp]. (3R)-3-Hydroxypalmitoyl-[acyl-carrier protein] <=> trans-Hexadec-2-enoyl-[acp] + H2O (R04544, EC 4.2.1.59). Catalysed by UDP-3-O-[3-hydroxymyristoyl] N-acetylglucosamine deacetylase / 3-hydroxyacyl-[acyl-carrier-protein] dehydratase: lpxC_fabZ.
28. trans-Hexadec-2-enoyl-[acp] <=> Hexadecanoyl-[acp]. Hexadecanoyl-[acp] + NAD+ <=> trans-Hexadec-2-enoyl-[acp] + NADH + H+ (R04969, EC 1.3.1.9). Catalysed by enoyl-[acyl-carrier protein] reductase I: fabI. Alternatively: Hexadecanoyl-[acp] + NADP+ <=> trans-Hexadec-2-enoyl-[acp] + NADPH + H+ (R04970, EC 1.3.1.10). Catalysed by enoyl-[acyl-carrier protein] reductase I: fabI.

Reaction sequence 2:
1. Acetyl-CoA + Oxaloacetate <=> Citrate. Citrate + CoA <=> Acetyl-CoA + H2O + Oxaloacetate (R00351, EC 2.3.3.1). Catalysed by citrate synthase: gltA (BLBCPU_508).
2. Citrate <=> Isocitrate. Citrate <=> cis-Aconitate + H2O (R01325, EC 4.2.1.3). Catalysed by aconitate hydratase: acnA (BLBCPU_017). Then: Isocitrate <=> cis-Aconitate + H2O (R01900, EC 4.2.1.3). Catalysed by aconitate hydratase: acnA. Alternatively: Citrate <=> Isocitrate (R01324, EC 4.2.1.3). Catalysed by aconitate hydratase: acnA.
3. Isocitrate <=> 2-Oxoglutarate. Isocitrate + NADP+ <=> Oxalosuccinate + NADPH + H+ (R01899, EC 1.1.1.42). Catalysed by isocitrate dehydrogenase: icd (BLBCPU_263). Then: Oxalosuccinate <=> 2-Oxoglutarate + CO2 (R00268, EC 1.1.1.42). Catalysed by isocitrate dehydrogenase: icd. Alternatively: Isocitrate + NADP+ <=> 2-Oxoglutarate + CO2 + NADPH + H+ (R00267, EC 1.1.1.42). Catalysed by isocitrate dehydrogenase: icd.
4. 2-Oxoglutarate + Enzyme N6-(lipoyl)lysine => [Dihydrolipoyllysine-residue succinyltransferase] S-succinyldihydrolipoyllysine. 2-Oxoglutarate + Thiamin diphosphate <=> 3-Carboxy-1-hydroxypropyl-ThPP + CO2 (R00621, EC 1.2.4.2). Catalysed by 2-oxoglutarate dehydrogenase E1 component: sucA (BLBCPU_557). Then: 3-Carboxy-1-hydroxypropyl-ThPP + Enzyme N6-(lipoyl)lysine <=> [Dihydrolipoyllysine-residue succinyltransferase] S-succinyldihydrolipoyllysine + Thiamin diphosphate (R03316, EC 1.2.4.2). Catalysed by 2-oxoglutarate dehydrogenase E1 component: sucA. Alternatively: 2-Oxoglutarate + Enzyme N6-(lipoyl)lysine <=> [Dihydrolipoyllysine-residue succinyltransferase] S-succinyldihydrolipoyllysine + CO2 (R01700, EC 1.2.4.2). Catalysed by 2-oxoglutarate dehydrogenase E1 component: sucA.
5. [Dihydrolipoyllysine-residue succinyltransferase] S-succinyldihydrolipoyllysine => Succinyl-CoA + Enzyme N6-(dihydrolipoyl)lysine. Succinyl-CoA + Enzyme N6-(dihydrolipoyl)lysine <=> CoA + [Dihydrolipoyllysine-residue succinyltransferase] S-succinyldihydrolipoyllysine (R02570, EC 2.3.1.61). Catalysed by 2-oxoglutarate dehydrogenase E2 component (dihydrolipoamide succinyltransferase): BLBCPU_010, sucB (BLBCPU_556).
6. Enzyme N6-(dihydrolipoyl)lysine <=> Enzyme N6-(lipoyl)lysine. Enzyme N6-(dihydrolipoyl)lysine + NAD+ <=> Enzyme N6-(lipoyl)lysine + NADH + H+ (R07618, EC 1.8.1.4). Catalysed by dihydrolipoyl dehydrogenase: lpdA (BLBCPU_137), lpdA (BLBCPU_205).
7. Succinyl-CoA <=> Succinate. ATP + Succinate + CoA <=> ADP + Orthophosphate + Succinyl-CoA (R00405, EC 6.2.1.5). Catalysed by succinyl-CoA synthetase alpha subunit: sucD (BLBCPU_039); succinyl-CoA synthetase beta subunit: sucC (BLBCPU_552).
8. Succinate <=> Fumarate. Quinone + Succinate <=> Hydroquinone + Fumarate (R02164, EC 1.3.5.1). Catalysed by succinate dehydrogenase flavoprotein subunit: sdhA (BLBCPU_142); succinate dehydrogenase iron-sulfur subunit: sdhB (BLBCPU_143); succinate dehydrogenase cytochrome b subunit: sdhC (BLBCPU_141).
9. Fumarate <=> (S)-Malate. (S)-Malate <=> Fumarate + H2O (R01082, EC 4.2.1.2). Catalysed by fumarate hydratase, class II: fumC (BLBCPU_504).
10. (S)-Malate <=> Oxaloacetate. (S)-Malate + NAD+ <=> Oxaloacetate + NADH + H+ (R00342, EC 1.1.1.37). Catalysed by malate dehydrogenase: mdh (BLBCPU_576).

Reaction sequence 3:
1. 5-Phospho-alpha-D-ribose 1-diphosphate <=> 1-(5-Phospho-D-ribosyl)-ATP. 1-(5-Phospho-D-ribosyl)-ATP + Diphosphate <=> ATP + 5-Phospho-alpha-D-ribose 1-diphosphate (R01071, EC 2.4.2.17). Catalysed by ATP phosphoribosyltransferase: hisG (BLBCPU_403).
2. 1-(5-Phospho-D-ribosyl)-ATP <=> Phosphoribosyl-AMP. 1-(5-Phospho-D-ribosyl)-ATP + H2O <=> Phosphoribosyl-AMP + Diphosphate (R04035, EC 3.6.1.31). Catalysed by phosphoribosyl-AMP cyclohydrolase / phosphoribosyl-ATP pyrophosphohydrolase: hisI (BLBCPU_410).
3. Phosphoribosyl-AMP <=> 5-(5-Phospho-D-ribosylaminoformimino)-1-(5-phosphoribosyl)-imidazole-4-carboxamide. Phosphoribosyl-AMP + H2O <=> 5-(5-Phospho-D-ribosylaminoformimino)-1-(5-phosphoribosyl)-imidazole-4-carboxamide (R04037, EC 3.5.4.19). Catalysed by phosphoribosyl-AMP cyclohydrolase / phosphoribosyl-ATP pyrophosphohydrolase: hisI.
4. 5-(5-Phospho-D-ribosylaminoformimino)-1-(5-phosphoribosyl)-imidazole-4-carboxamide <=> N-(5'-Phospho-D-1'-ribulosylformimino)-5-amino-1-(5''-phospho-D-ribosyl)-4-imidazolecarboxamide (R04640, EC 5.3.1.16). Catalysed by phosphoribosylformimino-5-aminoimidazole carboxamide ribotide isomerase: hisA (BLBCPU_408).
5. N-(5'-Phospho-D-1'-ribulosylformimino)-5-amino-1-(5''-phospho-D-ribosyl)-4-imidazolecarboxamide <=> D-erythro-1-(Imidazol-4-yl)glycerol 3-phosphate. N-(5'-Phospho-D-1'-ribulosylformimino)-5-amino-1-(5''-phospho-D-ribosyl)-4-imidazolecarboxamide + L-Glutamine <=> D-erythro-1-(Imidazol-4-yl)glycerol 3-phosphate + 1-(5'-Phosphoribosyl)-5-amino-4-imidazolecarboxamide + L-Glutamate (R04558, EC 4.3.2.10). Catalysed by imidazole glycerol-phosphate synthase subunit HisF: hisF (BLBCPU_409); imidazole glycerol-phosphate synthase subunit HisH: hisH (BLBCPU_407).
6. D-erythro-1-(Imidazol-4-yl)glycerol 3-phosphate <=> 3-(Imidazol-4-yl)-2-oxopropyl phosphate. D-erythro-1-(Imidazol-4-yl)glycerol 3-phosphate <=> 3-(Imidazol-4-yl)-2-oxopropyl phosphate + H2O (R03457, EC 4.2.1.19). Catalysed by imidazoleglycerol-phosphate dehydratase / histidinol-phosphatase: hisB (BLBCPU_406).
7. 3-(Imidazol-4-yl)-2-oxopropyl phosphate <=> L-Histidinol phosphate. L-Histidinol phosphate + 2-Oxoglutarate <=> 3-(Imidazol-4-yl)-2-oxopropyl phosphate + L-Glutamate (R03243, EC 2.6.1.9). Catalysed by histidinol-phosphate aminotransferase: hisC (BLBCPU_405).
8. L-Histidinol phosphate <=> L-Histidinol. L-Histidinol phosphate + H2O <=> L-Histidinol + Orthophosphate (R03013, EC 3.1.3.15). Catalysed by imidazoleglycerol-phosphate dehydratase / histidinol-phosphatase: hisB.
9. L-Histidinol <=> L-Histidinal. L-Histidinol + NAD+ <=> L-Histidinal + NADH + H+ (R03012, EC 1.1.1.23). Catalysed by histidinol dehydrogenase: hisD (BLBCPU_404).
10. L-Histidinal <=> L-Histidine. L-Histidinal + H2O + NAD+ <=> L-Histidine + NADH + H+ (R01163, EC 1.1.1.23). Catalysed by histidinol dehydrogenase: hisD.

Reaction sequence 4:
1. ADP <=> dADP. dADP + Thioredoxin disulfide + H2O <=> Thioredoxin + ADP (R02017, EC 1.17.4.1). Catalysed by ribonucleoside-diphosphate reductase alpha chain: nrdE (BLBCPU_291); ribonucleoside-diphosphate reductase beta chain: BLBCPU_p004.
2. dADP <=> dATP. ATP + dADP <=> ADP + dATP (R01137, EC 2.7.4.6). Catalysed by nucleoside-diphosphate kinase: ndk (BLBCPU_421).
3. New starting compound: GDP <=> dGDP. dGDP + Thioredoxin disulfide + H2O <=> GDP + Thioredoxin (R02019, EC 1.17.4.1). Catalysed by ribonucleoside-diphosphate reductase alpha chain: nrdE; ribonucleoside-diphosphate reductase beta chain: BLBCPU_p004.
4. dGDP <=> dGTP. ATP + dGDP <=> ADP + dGTP (R01857, EC 2.7.4.6). Catalysed by nucleoside-diphosphate kinase: ndk.
5. New starting compound: CDP <=> dCDP. dCDP + Thioredoxin disulfide + H2O <=> Thioredoxin + CDP (R02024, EC 1.17.4.1). Catalysed by ribonucleoside-diphosphate reductase alpha chain: nrdE; ribonucleoside-diphosphate reductase beta chain: BLBCPU_p004.
6. dCDP <=> dCTP. ATP + dCDP <=> ADP + dCTP (R02326, EC 2.7.4.6). Catalysed by nucleoside-diphosphate kinase: ndk.
7. New starting compound: UDP <=> dUDP. dUDP + Thioredoxin disulfide + H2O <=> Thioredoxin + UDP (R02018, EC 1.17.4.1). Catalysed by ribonucleoside-diphosphate reductase alpha chain: nrdE; ribonucleoside-diphosphate reductase beta chain: BLBCPU_p004.
8. dUDP <=> dUTP. ATP + dUDP <=> ADP + dUTP (R02331, EC 2.7.4.6). Catalysed by nucleoside-diphosphate kinase: ndk.

Reaction sequence 5:
1. Oxaloacetate <=> Phosphoenolpyruvate. ATP + Oxaloacetate <=> ADP + Phosphoenolpyruvate + CO2 (R00341, EC 4.1.1.49). Catalysed by phosphoenolpyruvate carboxykinase (ATP): pckA (BLBCPU_069).
2. Phosphoenolpyruvate <=> 2-Phospho-D-glycerate. 2-Phospho-D-glycerate <=> Phosphoenolpyruvate + H2O (R00658, EC 4.2.1.11). Catalysed by enolase 1/2/3: eno (BLBCPU_255).
3. 2-Phospho-D-glycerate <=> 3-Phospho-D-glycerate (R01518, EC 5.4.2.12). Catalysed by 2,3-bisphosphoglycerate-independent phosphoglycerate mutase: gpmI (BLBCPU_222).
4. 3-Phospho-D-glycerate <=> 3-Phospho-D-glyceroyl phosphate. ATP + 3-Phospho-D-glycerate <=> ADP + 3-Phospho-D-glyceroyl phosphate (R01512, EC 2.7.2.3). Catalysed by phosphoglycerate kinase: pgk (BLBCPU_276).
5. 3-Phospho-D-glyceroyl phosphate <=> D-Glyceraldehyde 3-phosphate. D-Glyceraldehyde 3-phosphate + Orthophosphate + NAD+ <=> 3-Phospho-D-glyceroyl phosphate + NADH + H+ (R01061, EC 1.2.1.12). Catalysed by glyceraldehyde 3-phosphate dehydrogenase (phosphorylating): gapA (BLBCPU_042).
6. D-Glyceraldehyde 3-phosphate <=> Glycerone phosphate (R01015, EC 5.3.1.1). Catalysed by triosephosphate isomerase (TIM): tpiA (BLBCPU_096).
7. Glycerone phosphate + D-Glyceraldehyde 3-phosphate <=> D-Fructose 1,6-bisphosphate. D-Fructose 1,6-bisphosphate <=> Glycerone phosphate + D-Glyceraldehyde 3-phosphate (R01068, EC 4.1.2.13). Catalysed by fructose-bisphosphate aldolase, class II: fba (BLBCPU_445).
8. D-Fructose 1,6-bisphosphate <=> D-Fructose 6-phosphate. D-Fructose 1,6-bisphosphate + H2O <=> D-Fructose 6-phosphate + Orthophosphate (R00762, EC 3.1.3.11). Catalysed by fructose-1,6-bisphosphatase I: fbp (BLBCPU_477).

Reaction sequence 6:
1. IMP <=> Xanthosine 5'-phosphate. IMP + NAD+ + H2O <=> Xanthosine 5'-phosphate + NADH + H+ (R01130, EC 1.1.1.205). Catalysed by IMP dehydrogenase: guaB (BLBCPU_151).
2. Xanthosine 5'-phosphate <=> GMP. ATP + Xanthosine 5'-phosphate + Ammonia <=> AMP + Diphosphate + GMP (R01230, EC 6.3.5.2). Catalysed by GMP synthase (glutamine-hydrolysing): guaA (BLBCPU_447). Alternatively: ATP + Xanthosine 5'-phosphate + L-Glutamine + H2O <=> AMP + Diphosphate + GMP + L-Glutamate (R01231, EC 6.3.5.2). Catalysed by GMP synthase (glutamine-hydrolysing): guaA.
3. GMP <=> GDP. ATP + GMP <=> ADP + GDP (R00332, EC 2.7.4.8). Catalysed by guanylate kinase: gmk (BLBCPU_279).
4. GDP <=> GTP. ATP + GDP <=> ADP + GTP (R00330, EC 2.7.4.6). Catalysed by nucleoside-diphosphate kinase: ndk.

Reaction sequence 7:
1. UMP <=> UDP. ATP + UMP <=> ADP + UDP (R00158, EC 2.7.4.22). Catalysed by uridylate kinase: pyrH (BLBCPU_111).
2. UDP <=> UTP. ATP + UDP <=> ADP + UTP (R00156, EC 2.7.4.6). Catalysed by nucleoside-diphosphate kinase: ndk.
3. UTP <=> CTP. ATP + UTP + Ammonia <=> ADP + Orthophosphate + CTP (R00571, EC 6.3.4.2). Catalysed by CTP synthase: pyrG (BLBCPU_210). Alternatively: ATP + UTP + L-Glutamine + H2O <=> ADP + Orthophosphate + CTP + L-Glutamate (R00573, EC 6.3.4.2). Catalysed by CTP synthase: pyrG.
4. CTP <=> CDP. ATP + CDP <=> ADP + CTP (R00570, EC 2.7.4.6). Catalysed by nucleoside-diphosphate kinase: ndk.

Reaction sequence 8:
1. D-Fructose 6-phosphate + D-Glyceraldehyde 3-phosphate <=> D-Erythrose 4-phosphate + D-Xylulose 5-phosphate (R01067, EC 2.2.1.1). Catalysed by transketolase: tktB (BLBCPU_380), tktA (BLBCPU_381).
2. D-Erythrose 4-phosphate + D-Fructose 6-phosphate <=> Sedoheptulose 7-phosphate + D-Glyceraldehyde 3-phosphate. Sedoheptulose 7-phosphate + D-Glyceraldehyde 3-phosphate <=> D-Erythrose 4-phosphate + D-Fructose 6-phosphate (R08575, EC 2.2.1.2). Catalysed by transaldolase: fsa (BLBCPU_204).
3. Sedoheptulose 7-phosphate + D-Glyceraldehyde 3-phosphate <=> D-Ribose 5-phosphate + D-Xylulose 5-phosphate (R01641, EC 2.2.1.1). Catalysed by transketolase: tktB, tktA.
4. D-Xylulose 5-phosphate <=> D-Ribulose 5-phosphate. D-Ribulose 5-phosphate <=> D-Xylulose 5-phosphate (R01529, EC 5.1.3.1). Catalysed by ribulose-phosphate 3-epimerase: rpe (BLBCPU_327).
5. D-Ribulose 5-phosphate <=> D-Ribose 5-phosphate. D-Ribose 5-phosphate <=> D-Ribulose 5-phosphate (R01056, EC 5.3.1.6). Catalysed by ribose 5-phosphate isomerase B: rpiB (BLBCPU_277).

Reaction sequence 9:
1. IMP <=> N6-(1,2-Dicarboxyethyl)-AMP. GTP + IMP + L-Aspartate <=> GDP + Orthophosphate + N6-(1,2-Dicarboxyethyl)-AMP (R01135, EC 6.3.4.4). Catalysed by adenylosuccinate synthase: purA (BLBCPU_457).
2. N6-(1,2-Dicarboxyethyl)-AMP <=> AMP. N6-(1,2-Dicarboxyethyl)-AMP <=> Fumarate + AMP (R01083, EC 4.3.2.2). Catalysed by adenylosuccinate lyase: purB (BLBCPU_456).
3. AMP <=> ADP. ATP + AMP <=> 2 ADP (R00127, EC 2.7.4.3). Catalysed by adenylate kinase: adk (BLBCPU_206).
4. ADP <=> ATP. ATP + NDP <=> ADP + Nucleoside triphosphate (R00331, EC 2.7.4.6). Catalysed by nucleoside-diphosphate kinase: ndk.

Reaction sequence 10:
1. Glycine + Lipoylprotein <=> [Protein]-S8-aminomethyldihydrolipoyllysine + CO2 (R03425, EC 1.4.4.2). Catalysed by glycine cleavage system P protein (glycine dehydrogenase): gcvP (BLBCPU_575).
2. [Protein]-S8-aminomethyldihydrolipoyllysine + Tetrahydrofolate <=> Dihydrolipoylprotein + 5,10-Methylenetetrahydrofolate + Ammonia (R04125, EC 2.1.2.10). Catalysed by glycine cleavage system T protein (aminomethyltransferase): gcvT (BLBCPU_179).
3. Dihydrolipoylprotein <=> Lipoylprotein. Dihydrolipoylprotein + NAD+ <=> Lipoylprotein + NADH + H+ (R03815, EC 1.8.1.4). Catalysed by dihydrolipoyl dehydrogenase: lpdA.
4. From the substrate of step 2: Glycine + Tetrahydrofolate <=> Ammonia + 5,10-Methylenetetrahydrofolate. Glycine + Tetrahydrofolate + NAD+ <=> 5,10-Methylenetetrahydrofolate + Ammonia + CO2 + NADH + H+ (R01221, EC 1.4.1.27). Catalysed by glycine cleavage system P protein (glycine dehydrogenase): gcvP; dihydrolipoyl dehydrogenase: lpdA; glycine cleavage system T protein (aminomethyltransferase): gcvT; glycine cleavage system H protein: gcvH (BLBCPU_395).

Reaction sequence 11 (genes listed for only part of it):
1. Acetyl-CoA <=> Malonyl-CoA. ATP + Acetyl-CoA + HCO3- <=> ADP + Orthophosphate + Malonyl-CoA (R00742, EC 6.4.1.2). Catalysed by acetyl-CoA carboxylase, biotin carboxylase subunit: accC (BLBCPU_485); acetyl-CoA carboxylase carboxyl transferase subunit alpha: accA (BLBCPU_144); acetyl-CoA carboxylase carboxyl transferase subunit beta: accD (BLBCPU_446); acetyl-CoA carboxylase biotin carboxyl carrier protein: accB (BLBCPU_484).
2. Malonyl-CoA <=> Malonyl-[acyl-carrier protein]. Malonyl-CoA + Acyl-carrier protein <=> CoA + Malonyl-[acyl-carrier protein] (R01626, EC 2.3.1.39). Catalysed by [acyl-carrier-protein] S-malonyltransferase: fabD (BLBCPU_506).
3. From the substrate of step 1: Acetyl-CoA <=> Acetyl-[acyl-carrier protein]. Reaction R01624. No gene is listed for this step.
4. Acetyl-[acyl-carrier protein] + Malonyl-[acyl-carrier protein] <=> Acetoacetyl-[acp]. Reaction R04355 (fabF), as in step 1 of reaction sequence 1.
Alternative to steps 3-4: Acetyl-CoA + Malonyl-[acyl-carrier protein] <=> Acetoacetyl-[acp]. Acetyl-CoA + Malonyl-[acyl-carrier protein] <=> Acetoacetyl-[acp] + CoA + CO2 (R10707, EC 2.3.1.180). Catalysed by 3-oxoacyl-[acyl-carrier-protein] synthase III: fabH (BLBCPU_103).

Reaction sequence 12:
1. Octanoyl-[acp] <=> [Lipoyl-carrier protein E2]-N6-octanoyl-L-lysine. Octanoyl-[acp] + Lipoyl-carrier protein E2 <=> [Lipoyl-carrier protein E2]-N6-octanoyl-L-lysine + Acyl-carrier protein (R12427, EC 2.3.1.181). Catalysed by lipoyl(octanoyl) transferase: lipB (BLBCPU_331).
2. [Lipoyl-carrier protein E2]-N6-octanoyl-L-lysine <=> Enzyme N6-(dihydrolipoyl)lysine. [Lipoyl-carrier protein E2]-N6-octanoyl-L-lysine + [Fe-S] cluster scaffold protein carrying a [4Fe-4S]2+ cluster + 2 S-Adenosyl-L-methionine + 2 Reduced [2Fe-2S] ferredoxin + 8 H+ <=> Enzyme N6-(dihydrolipoyl)lysine + [Fe-S] cluster scaffold protein + 2 Hydrogen sulfide + 4 Fe2+ + 2 L-Methionine + 2 5'-Deoxyadenosine + 2 Oxidized [2Fe-2S] ferredoxin (R12423, EC 2.8.1.8). Catalysed by lipoyl synthase: lipA (BLBCPU_442).
3. From the substrate of step 1: Octanoyl-[acp] <=> [Glycine cleavage system H]-N6-octanoyl-L-lysine. Octanoyl-[acp] + Glycine cleavage system H <=> [Glycine cleavage system H]-N6-octanoyl-L-lysine + Acyl-carrier protein (R12428, EC 2.3.1.181). Catalysed by lipoyl(octanoyl) transferase: lipB.
4. [Glycine cleavage system H]-N6-octanoyl-L-lysine <=> Dihydrolipoylprotein. [Glycine cleavage system H]-N6-octanoyl-L-lysine + [Fe-S] cluster scaffold protein carrying a [4Fe-4S]2+ cluster + 2 S-Adenosyl-L-methionine + 2 Reduced [2Fe-2S] ferredoxin + 8 H+ <=> Dihydrolipoylprotein + [Fe-S] cluster scaffold protein + 2 Hydrogen sulfide + 4 Fe2+ + 2 L-Methionine + 2 5'-Deoxyadenosine + 2 Oxidized [2Fe-2S] ferredoxin (R12424, EC 2.8.1.8). Catalysed by lipoyl synthase: lipA.

Reaction sequence 13:
1. Phosphatidate <=> CDP-diacylglycerol. CTP + Phosphatidate <=> Diphosphate + CDP-diacylglycerol (R01799, EC 2.7.7.41). Catalysed by phosphatidate cytidylyltransferase: cdsA (BLBCPU_215).
2. CDP-diacylglycerol <=> Phosphatidylserine. CDP-diacylglycerol + L-Serine <=> CMP + Phosphatidylserine (R01800, EC 2.7.8.8). Catalysed by CDP-diacylglycerol---serine O-phosphatidyltransferase: pssA (BLBCPU_500).
3. Phosphatidylserine <=> Phosphatidylethanolamine. Phosphatidylserine <=> Phosphatidylethanolamine + CO2 (R02055, EC 4.1.1.65). Catalysed by phosphatidylserine decarboxylase: psd (BLBCPU_216).

Reaction sequence 14 (genes listed for only part of it):
1. GTP <=> Formamidopyrimidine nucleoside triphosphate. GTP + H2O <=> Formamidopyrimidine nucleoside triphosphate (R00428, EC 3.5.4.16). Catalysed by GTP cyclohydrolase IA: folE (BLBCPU_533).
2. Formamidopyrimidine nucleoside triphosphate <=> 2,5-Diaminopyrimidine nucleoside triphosphate. Formamidopyrimidine nucleoside triphosphate + H2O <=> 2,5-Diaminopyrimidine nucleoside triphosphate + Formate (R05046, EC 3.5.4.16). Catalysed by GTP cyclohydrolase IA: folE.
3. 2,5-Diaminopyrimidine nucleoside triphosphate <=> 2,5-Diamino-6-(5'-triphosphoryl-3',4'-trihydroxy-2'-oxopentyl)-amino-4-oxopyrimidine (R05048, EC 3.5.4.16). Catalysed by GTP cyclohydrolase IA: folE.
4. 2,5-Diamino-6-(5'-triphosphoryl-3',4'-trihydroxy-2'-oxopentyl)-amino-4-oxopyrimidine <=> 7,8-Dihydroneopterin 3'-triphosphate. 7,8-Dihydroneopterin 3'-triphosphate + H2O <=> 2,5-Diamino-6-(5'-triphosphoryl-3',4'-trihydroxy-2'-oxopentyl)-amino-4-oxopyrimidine (R04639, EC 3.5.4.16). Catalysed by GTP cyclohydrolase IA: folE.
5. 7,8-Dihydroneopterin 3'-triphosphate <=> Dihydroneopterin phosphate. Reaction R04638. No gene is listed for this step.
6. Dihydroneopterin phosphate <=> 7,8-Dihydroneopterin. Reaction R04621. No gene is listed for this step.
7. 7,8-Dihydroneopterin <=> 6-(Hydroxymethyl)-7,8-dihydropterin. 7,8-Dihydroneopterin <=> Glycolaldehyde + 6-(Hydroxymethyl)-7,8-dihydropterin (R03504, EC 4.1.2.25). Catalysed by 7,8-dihydroneopterin aldolase/epimerase/oxygenase: folB (BLBCPU_274).

The pathway described above: Metabolic pathways - Blattabacterium Cpu (Cryptocercus punctulatus)
KEGG pathway bcp01100
Class: Pathway map
